One subsystem of Gut microbiome atlas model msp_0190, a genome-scale metabolic model of Bacteroides sp. CAG:530 (metagenomic species pangenome msp_0190): 26 reactions.
The model file names no subsystems; reactions are grouped by the subsystem or pathway that their identifiers have in BiGG, VMH, KEGG or MetaCyc, so a group may be only a fragment of its pathway.

- CoA + L-2-Amino-acetoacetate -> Acetyl-CoA + Glycine in the cytosol. Succinyl-CoA:glycine C-succinyl-transferase(decarboxylating) (EC 2.3.1.29, 2.3.1.37), no gene assigned.
- 2-Oxoglutarate + Glycine <-> L-Glutamate + Glyoxalate in the cytosol. Glycine:2-oxoglutarate aminotransferase (EC 2.6.1.4), no gene assigned.
- 2-Oxoglutarate + phosphoserine <-> L-Glutamate + 3-Phosphonooxypyruvate in the cytosol. 3-Phosphoserine:2-oxoglutarate aminotransferase (EC 2.6.1.52), no gene assigned.
- L-Glutamate + L-Aspartate4-semialdehyde <-> 2-Oxoglutarate + L-2,4-Diaminobutyrate in the cytosol. L-2,4-diaminobutyrate:2-oxoglutarate 4-aminotransferase (EC 2.6.1.76), no gene assigned.
- H+ + L-2,4-Diaminobutyrate -> CO2 + 1,3-Propanediamine in the cytosol. L-2,4-diaminobutanoate carboxy-lyase (EC 4.1.1.86), no gene assigned.
- NADH + H+ + 3-Phosphonooxypyruvate -> NAD + 3-Phosphoglycerate in the cytosol. 3-Phospho-D-glycerate:NAD+ 2-oxidoreductase (EC 1.1.1.95), no gene assigned.
- Glyoxalate + L-Serine <-> Glycine + Hydroxypyruvate in the cytosol. L-Serine:glyoxylate aminotransferase (EC 2.6.1.45), no gene assigned.
- Glycine + Acetaldehyde -> L-Threonine in the cytosol. L-Threonine acetaldehyde-lyase (EC 4.1.2.5), no gene assigned.
- L-Threonine -> NH3 + 2-Oxobutyrate in the cytosol. L-threonine ammonia-lyase (EC 4.3.1.19), no gene assigned.
- H2O + Glycine + 5-10-Methylenetetrahydrofolate <-> L-Serine + Tetrahydrofolate in the cytosol. 5,10-Methylenetetrahydrofolate:glycine hydroxymethyltransferase (EC 2.1.2.1), no gene assigned.
- L-Serine -> NH3 + Pyruvate in the cytosol. L-serine ammonia-lyase (EC 4.2.1.13, 4.3.1.15, 4.3.1.17, 4.3.1.19), no gene assigned.
- Pyruvate + L-Serine <-> L-Alanine + Hydroxypyruvate in the cytosol. L-Serine:pyruvate aminotransferase (EC 2.6.1.51), no gene assigned.
- L-Serine + Indoleglycerol phosphate -> H2O + L-Tryptophan + Glyceraldehyde3-phosphate in the cytosol. L-Serine hydro-lyase (adding indoleglycerol-phosphate) (EC 4.2.1.20), no gene assigned.
- L-Serine + CDP-diacylglycerol -> CMP + H+ + ps_BS in the cytosol. CDPdiacylglycerol:L-serine 3-O-phosphatidyltransferase (EC 2.7.8.8), no gene assigned.
- Tetrahydrofolate + S-Aminomethyldihydrolipoylprotein <-> NH3 + 5-10-Methylenetetrahydrofolate + Dihydrolipolprotein in the cytosol. S-aminomethyldihydrolipoylprotein:(6S)-tetrahydrofolate (EC 2.1.2.10), no gene assigned.
- NAD + Dihydrolipolprotein <-> NADH + H+ + Lipoylprotein in the cytosol. dihydrolipoylprotein:NAD+ oxidoreductase (EC 1.8.1.4), no gene assigned.
- Glycine + H+ + Lipoylprotein -> CO2 + S-Aminomethyldihydrolipoylprotein in the cytosol. glycine:lipoylprotein oxidoreductase (decarboxylating and (EC 1.4.4.2), no gene assigned.
- ATP + L-Aspartate + H+ <-> ADP + 4-Phospho-L-aspartate in the cytosol. ATP:L-aspartate 4-phosphotransferase (EC 2.7.2.4), no gene assigned.
- NADP + Phosphate + L-Aspartate4-semialdehyde <-> NADPH + 4-Phospho-L-aspartate in the cytosol. L-Aspartate-4-semialdehyde:NADP+ oxidoreductase (phosphorylating) (EC 1.2.1.11), no gene assigned.
- H2O + phosphoserine -> Phosphate + L-Serine + H+ in the cytosol. L-O-Phosphoserine phosphohydrolase (EC 3.1.3.3), no gene assigned.
- NADH + H+ + L-2-Amino-acetoacetate -> NAD + L-Threonine in the cytosol. L-Threonine:NAD+ oxidoreductase (EC 1.1.1.103), no gene assigned.
- NADH + H+ + L-Aspartate4-semialdehyde -> NAD + L-Homoserine in the cytosol. L-Homoserine:NAD+ oxidoreductase (EC 1.1.1.3), no gene assigned.
- ATP + L-Homoserine -> ADP + O-Phospho-L-homoserine in the cytosol. ATP:L-homoserine O-phosphotransferase (EC 2.7.1.39), no gene assigned.
- H2O + O-Phospho-L-homoserine -> Phosphate + H+ + L-Threonine in the cytosol. O-Phospho-L-homoserine phospho-lyase (adding water) (EC 4.2.3.1, 4.2.99.2), no gene assigned.
- NADPH + H+ + L-Aspartate4-semialdehyde -> NADP + L-Homoserine in the cytosol. L-Homoserine:NADP+ oxidoreductase (EC 1.1.1.3), no gene assigned.
- L-Allothreonine -> Glycine + Acetaldehyde in the cytosol. L-Allothreonine acetaldehyde-lyase (EC 4.1.2.5), no gene assigned.

Subsystem: Glycine, serine and threonine metabolism